Roseibacterium-elongatum (paromita98/RECONSTRUCTION-OF-GENOME-SCALE-METABOLIC-MODEL): UTP and CTP dephosphorylation II
Organism: Roseicyclus elongatus
7 reactions and 6 genes.

1. ATP phosphohydrolase (protein-secreting), EC 7.1.2.2, 3.6.3.14
   H2O + ATP => Phosphate + H+ + ADP  (cytosol)
   Genes: NZ_CP004372_1_1868873_1870408 or NZ_CP004372_1_2251931_2252971 or NZ_CP004372_1_2356449_2355784 or NZ_CP004372_1_2799823_2800569 or NZ_CP004372_1_2938859_2937786

2. UTP phosphohydrolase, EC 3.6.1.15
   H2O + UTP => Phosphate + H+ + UDP  (cytosol)

3. GTP phosphohydrolase (vesicle-releasing), EC 3.6.1.15
   H2O + GTP => Phosphate + H+ + GDP  (cytosol)

4. UTP:ammonia ligase(ADP-forming), EC 6.3.4.2
   NH3 + ATP + UTP => Phosphate + 2 H+ + ADP + CTP  (cytosol)
   Genes: NZ_CP004372_1_89902_91542

5. CTP phosphohydrolase, EC 3.6.1.15
   H2O + CTP => Phosphate + H+ + CDP  (cytosol)

6. UTP:L-glutamine amido-ligase (ADP-forming), EC 6.3.4.2
   H2O + ATP + L-Glutamine + UTP => Phosphate + 2 H+ + ADP + L-Glutamate + CTP  (cytosol)
   Genes: NZ_CP004372_1_89902_91542

7. ITP phosphohydrolase, EC 3.6.1.15
   H2O + ITP => Phosphate + H+ + IDP  (cytosol)